645462.3 (emmamglass/PATHGENN): fatty acid beta-oxidation II (peroxisome)
Organism: Clostridioides difficile CD196
3 reactions and 6 genes.
The model file names no subsystems; reactions are grouped by the subsystem or pathway that their identifiers have in BiGG, VMH, KEGG or MetaCyc, so a group may be only a fragment of its pathway.
Identifiers like nth:Nther_1881 are KEGG genes, often of other species, which seem to stand in for this genome's matching genes.

- O2 + Hexanoyl-CoA -> H2O2 + (2E)-Hexenoyl-CoA in the cytosol. Acyl-Coa Oxidase (EC 1.3.3.6), encoded by nth:Nther_1881 or acac:EYQ97_00785 or psyt:DSAG12_01122 or cdc:CD196_0931 or ctc:CTC_01387 or fnu:FN1424.
- Myristoyl-CoA + O2 -> (2E)-Tetradecenoyl-CoA + H2O2 in the cytosol. Acyl-Coa Oxidase (EC 1.3.3.6), encoded by psyt:DSAG12_01122.
- O2 + Palmitoyl-CoA -> (2E)-Hexadecenoyl-CoA + H2O2 in the cytosol. Acyl-Coa Oxidase (EC 1.3.3.6), encoded by psyt:DSAG12_01122.